One subsystem of Lactobacillus plantarum strain Nizo2457 (Tjmoutinho/Lactobacillus), a genome-scale metabolic model of Lactiplantibacillus plantarum: 16 reactions and 21 genes.
The model file names no subsystems; reactions are grouped by the subsystem or pathway that their identifiers have in BiGG, VMH, KEGG or MetaCyc, so a group may be only a fragment of its pathway.

1. UDPglucose 4-epimerase, EC 5.1.3.2
   UDP-glucose <-> UDP-galactose  (cytosol)
   Genes: 1590_._239_._peg_._1302 or 1590_._239_._peg_._3076 or 1590_._239_._peg_._603 or 1590_._239_._peg_._725

2. UDP-D-galactopyranose furanomutase, EC 5.4.99.9
   UDP-galactose <-> UDP-D-galacto-1,4-furanose  (cytosol)
   Genes: 1590_._239_._peg_._708 or 1590_._239_._peg_._755

3. UTP:alpha-D-galactose-1-phosphate uridylyltransferase, EC 2.7.7.10
   UTP + D-Galactose 1-phosphate <-> PPi + UDP-galactose  (cytosol)
   Genes: 1590_._239_._peg_._604 or 1590_._239_._peg_._9

4. D-Galactose 6-phosphate ketol-isomerase, EC 5.3.1.26
   6-Phospho-D-galactose <-> D-Tagatose 6-phosphate  (cytosol)
   Genes: 1590_._239_._peg_._1629

5. UTP:D-Tagatose 6-phosphate 1-phosphotransferase, EC 2.7.1.11
   UTP + D-Tagatose 6-phosphate <-> UDP + H+ + D-Tagatose 1,6-biphosphate  (cytosol)
   Genes: 1590_._239_._peg_._2960 or 1590_._239_._peg_._876

6. CTP:D-Tagatose 6-phosphate 1-phosphotransferase, EC 2.7.1.11
   CTP + D-Tagatose 6-phosphate <-> H+ + CDP + D-Tagatose 1,6-biphosphate  (cytosol)
   Genes: 1590_._239_._peg_._2960 or 1590_._239_._peg_._876

7. ATP:D-tagatose-6-phosphate 1-phosphotransferase, EC 2.7.1.11, 2.7.1.144, 2.7.1.56
   ATP + D-Tagatose 6-phosphate <-> ADP + H+ + D-Tagatose 1,6-biphosphate  (cytosol)
   Genes: 1590_._239_._peg_._1311 or 1590_._239_._peg_._1470 or (1590_._239_._peg_._2960 or 1590_._239_._peg_._876) or 1590_._239_._peg_._602

8. ITP:D-Tagatose 6-phosphate 1-phosphotransferase, EC 2.7.1.11
   ITP + D-Tagatose 6-phosphate <-> H+ + IDP + D-Tagatose 1,6-biphosphate  (cytosol)
   Genes: 1590_._239_._peg_._2960 or 1590_._239_._peg_._876

9. Galactitol-1-phosphate:NAD oxidoreductase, EC 1.1.1.-, 1.1.1.251
   NAD + Galactitol 1-phosphate <-> NADH + H+ + D-Tagatose 6-phosphate  (cytosol)
   Genes: 1590_._239_._peg_._558 or 1590_._239_._peg_._558

10. a-galactosidase (stachyose), EC 3.2.1.22
   H2O + Stachyose -> Galactose + Melitose  (cytosol)
   Genes: 1590_._239_._peg_._599

11. melibiose galactohydrolase, EC 3.2.1.22
   H2O + Melibiose <-> D-Glucose + Galactose  (cytosol)
   Genes: 1590_._239_._peg_._599

12. ATP:D-galactose 1-phosphotransferase, EC 2.7.1.6
   ATP + Galactose <-> ADP + H+ + D-Galactose 1-phosphate  (cytosol)
   Genes: 1590_._239_._peg_._602

13. Raffinose galactohydrolase, EC 3.2.1.22
   H2O + Melitose -> Sucrose + Galactose  (cytosol)
   Genes: 1590_._239_._peg_._599

14. sucrose glucohydrolase, EC 3.2.1.10, 3.2.1.20, 3.2.1.48
   H2O + Sucrose -> D-Glucose + D-Fructose  (cytosol)
   Genes: (1590_._239_._peg_._2051 or 1590_._239_._peg_._2065 or 1590_._239_._peg_._2068) or 1590_._239_._peg_._1851

15. 2-dehydro-3-deoxy-D-galactonate-6-phosphate D-glyceraldehyde-3-phosphate-lyase (pyruvate-forming), EC 4.1.2.21, 4.1.2.55
   2-Dehydro-3-deoxy-D-galactonate 6-phosphate <-> Pyruvate + Glyceraldehyde3-phosphate  (cytosol)
   Genes: 1590_._239_._peg_._2866

16. rxn03838, EC 3.2.1.22
   H2O + Manninotriose -> Galactose + Melibiose  (cytosol)
   Genes: 1590_._239_._peg_._599

Subsystem: Galactose metabolism